One subsystem of Path2Models BMID000000142607, a genome-scale metabolic model of Bifidobacterium breve (strain NCIMB 8807 / UCC2003): 1 reaction and 1 gene.
The model assigns no subsystems; reactions are grouped by the KEGG pathway of their KEGG reaction, so a group may be only a fragment of its pathway. Arrows are two-way because the pipeline did not curate directions.

- Dimethylallyl diphosphate + polynucleotide ⇌ diphosphate(3-) + tRNA containing 6-isopentenyladenosine in the intracellular. delta2-isopentenyl-diphosphate:tRNA isopentenyltransferase (EC 2.5.1.75, 2.5.1.8), encoded by Bbr_1188.

Subsystem: Zeatin biosynthesis